Aflatoxin biosynthesis in Hirschia baltica (strain ATCC 49814 / DSM 5838 / IFAM 1418)
Subsystem of Path2Models BMID000000140420, a genome-scale metabolic model of Hirschia baltica (strain ATCC 49814 / DSM 5838 / IFAM 1418). It holds 1 reaction and 4 genes.
The model assigns no subsystems; reactions are grouped by the KEGG pathway of their KEGG reaction, so a group may be only a fragment of its pathway. Arrows are two-way because the pipeline did not curate directions.

reaction | equation | compartment | EC | gene rule | PMID
MNXR358_i: Acetyl-CoA:carbon-dioxide ligase (ADP-forming) | H(+) + malonyl-CoA(5-) + ADP + phosphate ⇌ acetyl-CoA(4-) + ATP + bicarbonate | intracellular | 6.4.1.2 | Hbal_0791 or Hbal_1901 or Hbal_1902 or Hbal_2343 | -

Genes: Hbal_0791, Hbal_1901, Hbal_1902, Hbal_2343